One subsystem of 626940.1115 (emmamglass/ProbioticsAndWomensHealth), a genome-scale metabolic model of Phascolarctobacterium succinatutens: 65 reactions and 44 genes.
The model file names no subsystems; reactions are grouped by the subsystem or pathway that their identifiers have in BiGG, VMH, KEGG or MetaCyc, so a group may be only a fragment of its pathway.
Gene identifiers with a prefix, such as metl:U737_23360, appear to be sequence matches in KEGG and can belong to other species.

1. 5'-Nucleotidase (Dcmp), EC 3.1.3.-, 3.1.3.5
   dCMP + H2O → Deoxycytidine + Phosphate  (cytosol)
   Genes: metl:U737_23360 or bpf:BpOF4_05935 or mfun:GXM21_02735 or bih:BIP78_1623 or vig:BKP57_13970 or lbw:C3V36_06270

2. Deoxycytidine aminohydrolase, EC 3.5.4.14, 3.5.4.5
   H2O + H+ + Deoxycytidine ⇌ NH3 + Deoxyuridine  (cytosol)
   Genes: ain:Acin_0515

3. deoxyuridine:orthophosphate 2-deoxy-D-ribosyltransferase, EC 2.4.2.1, 2.4.2.23, 2.4.2.3
   Phosphate + Deoxyuridine ⇌ Uracil + deoxyribose-1-phosphate  (cytosol)
   Genes: olo:ADJ70_08330 or spoa:EQM13_03920 or pfac:PFJ30894_02102

4. UMP diphosphorylase, EC 2.4.2.9
   Uracil + PRPP → UMP + PPi + H+  (cytosol)
   Genes: pfac:PFJ30894_02104 or afn:Acfer_0427

5. Ump Kinase, EC 2.7.4.14, 2.7.4.22, 2.7.4.4
   ATP + H+ + UMP ⇌ ADP + UDP  (cytosol)
   Genes: pfac:PFJ30894_01639 or afn:Acfer_1380

6. Rxnqt-4150, EC 3.1.3.5
   H2O + UMP → Phosphate + Uridine  (cytosol)
   Genes: bpf:BpOF4_05935 or mfun:GXM21_02735 or bih:BIP78_1623 or vig:BKP57_13970 or lbw:C3V36_06270

7. Cytidine Deaminase, EC 3.5.4.5
   Cytidine + H2O + H+ ⇌ Uridine + NH3  (cytosol)
   Genes: ain:Acin_0515

8. Uridine:Phosphate Alpha-D-Ribosyltransferase, EC 2.4.2.2, 2.4.2.3
   Phosphate + Uridine ⇌ Uracil + Ribose 1-phosphate  (cytosol)
   Genes: spoa:EQM13_03920 or pfac:PFJ30894_02102

9. ITP:uridine 5'-phosphotransferase, EC 2.7.1.48
   ITP + Uridine ⇌ H+ + IDP + UMP  (cytosol)
   Genes: pfac:PFJ30894_01838

10. ITP:cytidine 5'-phosphotransferase, EC 2.7.1.48
   ITP + Cytidine ⇌ CMP + H+ + IDP  (cytosol)
   Genes: pfac:PFJ30894_01838

11. dUTP:uridine 5'-phosphotransferase, EC 2.7.1.48
   Uridine + dUTP ⇌ H+ + UMP + dUDP  (cytosol)
   Genes: pfac:PFJ30894_01838

12. dGTP:uridine 5'-phosphotransferase, EC 2.7.1.48
   dGTP + Uridine ⇌ H+ + UMP + dGDP  (cytosol)
   Genes: pfac:PFJ30894_01838

13. GTP:uridine 5'-phosphotransferase, EC 2.7.1.48
   GTP + Uridine ⇌ GDP + H+ + UMP  (cytosol)
   Genes: pfac:PFJ30894_01838

14. UTP:uridine 5'-phosphotransferase, EC 2.7.1.48
   UTP + Uridine ⇌ UDP + H+ + UMP  (cytosol)
   Genes: pfac:PFJ30894_01838

15. dCTP:uridine 5'-phosphotransferase, EC 2.7.1.48
   Uridine + dCTP ⇌ H+ + UMP + dCDP  (cytosol)
   Genes: pfac:PFJ30894_01838

16. dTTP:uridine 5'-phosphotransferase, EC 2.7.1.48
   Uridine + TTP ⇌ H+ + UMP + dTDP  (cytosol)
   Genes: pfac:PFJ30894_01838

17. ATP:uridine 5'-phosphotransferase, EC 2.7.1.48
   ATP + Uridine ⇌ ADP + H+ + UMP  (cytosol)
   Genes: pfac:PFJ30894_01838

18. dATP:uridine 5'-phosphotransferase, EC 2.7.1.48
   dATP + Uridine ⇌ H+ + UMP + dADP  (cytosol)
   Genes: pfac:PFJ30894_01838

19. dATP:cytidine 5'-phosphotransferase, EC 2.7.1.48
   dATP + Cytidine ⇌ CMP + H+ + dADP  (cytosol)
   Genes: pfac:PFJ30894_01838

20. Thymidylate Kinase, EC 2.7.4.12, 2.7.4.13, 2.7.4.9
   ATP + H+ + dTMP ⇌ dTDP + ADP  (cytosol)
   Genes: pfac:PFJ30894_00385

21. Dtdp Phosphotransferase, EC 2.7.4.6
   ATP + dTDP ⇌ ADP + TTP  (cytosol)
   Genes: pfac:PFJ30894_01715

22. dTTP:cytidine 5'-phosphotransferase, EC 2.7.1.48
   TTP + Cytidine ⇌ CMP + H+ + dTDP  (cytosol)
   Genes: pfac:PFJ30894_01838

23. Cytidylate Kinase, EC 2.7.4.14, 2.7.4.25
   ATP + H+ + dCMP ⇌ dCDP + ADP  (cytosol)
   Genes: pfac:PFJ30894_01639

24. Dcdp Phosphotransferase, EC 2.7.4.6
   ATP + dCDP ⇌ dCTP + ADP  (cytosol)
   Genes: pfac:PFJ30894_01715

25. dCTP:cytidine 5'-phosphotransferase, EC 2.7.1.48
   dCTP + Cytidine ⇌ CMP + H+ + dCDP  (cytosol)
   Genes: pfac:PFJ30894_01838

26. 2'-Deoxycytidine diphosphate:oxidized-thioredoxin 2'-oxidoreductase, EC 1.17.4.1
   CDP + trdrd ⇌ H2O + dCDP + trdox  (cytosol)
   Genes: bdo:EL88_08920

27. Thioredoxin Reductase (Nadph), EC 1.6.4.5, 1.8.1.9
   trdox + NADPH + H+ ⇌ trdrd + NADP  (cytosol)
   Genes: sri:SELR_03890 or mkn:MKAN_27165 or pfac:PFJ30894_00389 or blau:DQQ01_02720

28. 2'-Deoxyuridine 5'-diphosphate:oxidized-thioredoxin, EC 1.17.4.1
   UDP + trdrd ⇌ H2O + dUDP + trdox  (cytosol)
   Genes: bdo:EL88_08920

29. ATP:dUMP phosphotransferase, EC 2.7.4.4, 2.7.4.9
   ATP + H+ + dUMP ⇌ dUDP + ADP  (cytosol)
   Genes: pfac:PFJ30894_00385

30. Dudp Phosphotransferase, EC 2.7.4.6
   ATP + dUDP ⇌ ADP + dUTP  (cytosol)
   Genes: pfac:PFJ30894_01715

31. Dutp Pyrophosphatase, EC 3.6.1.19, 3.6.1.23
   dUTP + H2O → dUMP + PPi + 2 H+  (cytosol)
   Genes: ntr:B0W44_04475 or pfac:PFJ30894_01699 or pfac:PFJ30894_02232

32. 5'-Nucleotidase (Dump), EC 3.1.3.5
   H2O + dUMP → Deoxyuridine + Phosphate  (cytosol)
   Genes: metl:U737_23360 or bpf:BpOF4_05935 or mfun:GXM21_02735 or bih:BIP78_1623 or vig:BKP57_13970 or lbw:C3V36_06270

33. Dcmp Aminohydrolase, EC 3.5.4.12
   H2O + H+ + dCMP ⇌ NH3 + dUMP  (cytosol)
   Genes: pfac:PFJ30894_00813

34. 5,10-Methylenetetrahydrofolate,Nadph:Dump C-Methyltransferase, EC 2.1.1.148
   5-10-Methylenetetrahydrofolate + dUMP + FADH2 ⇌ FAD + Tetrahydrofolate + dTMP  (cytosol)
   Genes: pfac:PFJ30894_01033

35. 5'-nucleotidase (dTMP), EC 3.1.3.35, 3.1.3.5
   dTMP + H2O → Thymidine + Phosphate  (cytosol)
   Genes: metl:U737_23360 or bpf:BpOF4_05935 or mfun:GXM21_02735 or bih:BIP78_1623 or vig:BKP57_13970 or lbw:C3V36_06270

36. dUTP:cytidine 5'-phosphotransferase, EC 2.7.1.48
   dUTP + Cytidine ⇌ CMP + H+ + dUDP  (cytosol)
   Genes: pfac:PFJ30894_01838

37. dGTP:cytidine 5'-phosphotransferase, EC 2.7.1.48
   dGTP + Cytidine ⇌ CMP + H+ + dGDP  (cytosol)
   Genes: pfac:PFJ30894_01838

38. CARBPSYN-RXN, EC 6.3.5.5
   H2CO3 + H2O + 2 ATP + L-Glutamine → 2 ADP + Phosphate + L-Glutamate + 2 H+ + Carbamoylphosphate  (cytosol)
   Genes: pfac:PFJ30894_01896 or haxi:HAALTHF_04080n or pfac:PFJ30894_01897 or ctc:CTC_01706

39. ASPCARBTRANS-RXN, EC 2.1.3.2
   L-Aspartate + Carbamoylphosphate → Phosphate + H+ + N-Carbamoyl-L-aspartate  (cytosol)
   Genes: pfac:PFJ30894_01899

40. Dihydroorotase, EC 3.5.2.3
   H+ + N-Carbamoyl-L-aspartate ⇌ S-Dihydroorotate + H2O  (cytosol)
   Genes: pfac:PFJ30894_01898

41. (S)-Dihydroorotate:Nad+ Oxidoreductase, EC 1.3.1.14, 1.3.3.2
   NAD + S-Dihydroorotate ⇌ NADH + H+ + Orotate  (cytosol)
   Genes: pfac:PFJ30894_01894 or mhaz:BHR79_06370

42. OPRT, EC 2.4.2.10
   Orotidylic acid + PPi + H+ ⇌ Orotate + PRPP  (cytosol)
   Genes: pfac:PFJ30894_01892 or acou:A5CBH24_14940

43. Cytidylate Kinase, EC 2.7.4.14, 2.7.4.25
   ATP + CMP + H+ ⇌ CDP + ADP  (cytosol)
   Genes: pfac:PFJ30894_01639

44. ATP:CDP phosphotransferase, EC 2.7.4.6
   ATP + CDP ⇌ ADP + CTP  (cytosol)
   Genes: pfac:PFJ30894_01715

45. Ctp Diphosphohydrolase (Diphosphate-Forming), EC 3.6.1.-, 3.6.1.65, 3.6.1.8
   CTP + H2O → PPi + CMP + 2 H+  (cytosol)
   Genes: aco:Amico_0750

46. ATP:UDP phosphotransferase, EC 2.7.4.6
   ATP + UDP ⇌ ADP + UTP  (cytosol)
   Genes: pfac:PFJ30894_01715

47. CTP synthase, EC 6.3.4.2
   H2O + ATP + L-Glutamine + UTP → ADP + Phosphate + L-Glutamate + CTP + 2 H+  (cytosol)
   Genes: pfac:PFJ30894_00004

48. Utp:Ammonia Ligase (Adp-Forming), EC 6.3.4.2
   ATP + NH3 + UTP → ADP + Phosphate + CTP + 2 H+  (cytosol)
   Genes: pfac:PFJ30894_00004

49. UTP:cytidine 5'-phosphotransferase, EC 2.7.1.48
   UTP + Cytidine ⇌ UDP + CMP + H+  (cytosol)
   Genes: pfac:PFJ30894_01838

50. Uridine triphosphate pyrophosphohydrolase, EC 3.6.1.19, 3.6.1.8
   H2O + UTP → PPi + 2 H+ + UMP  (cytosol)
   Genes: aco:Amico_0750

51. Atp:2'-Deoxy-5-Hydroxymethylcytidine-5'-Diphosphate Phosphotransferase, EC 2.7.4.6
   2'-Deoxy-5-hydroxymethylcytidine-5'-diphosphate + ATP ⇌ 2'-Deoxy-5-hydroxymethylcytidine-5'-triphosphate + ADP  (cytosol)
   Genes: pfac:PFJ30894_01715

52. Cytidine-5'-Monophosphate Phosphohydrolase, EC 3.1.3.5, 3.1.3.91
   H2O + CMP → Phosphate + Cytidine  (cytosol)
   Genes: bpf:BpOF4_05935 or mfun:GXM21_02735 or bih:BIP78_1623 or vig:BKP57_13970 or lbw:C3V36_06270

53. ATP:cytidine 5'-phosphotransferase, EC 2.7.1.-, 2.7.1.213, 2.7.1.48
   ATP + Cytidine ⇌ ADP + CMP + H+  (cytosol)
   Genes: pfac:PFJ30894_01838

54. GTP:cytidine 5'-phosphotransferase, EC 2.7.1.-, 2.7.1.48
   GTP + Cytidine ⇌ GDP + CMP + H+  (cytosol)
   Genes: pfac:PFJ30894_01838

55. Beta-ureidopropionase, EC 3.5.1.6
   3-Ureidopropanoate + H2O + 2 H+ → CO2 + NH3 + beta-Alanine  (cytosol)
   Genes: pfac:PFJ30894_01846 or rbn:RBXJA2T_00395

56. 3-Ureidoisobutyrate amidohydrolase, EC 3.5.1.6
   3-Ureidoisobutyrate + H2O + 2 H+ → L-3-Amino-isobutyrate + CO2 + NH3  (cytosol)
   Genes: pfac:PFJ30894_01846 or rbn:RBXJA2T_00395

57. 2',3'-Cyclic UMP 3'-nucleotidohydrolase, EC 3.1.4.16
   2',3'-Cyclic UMP + H2O ⇌ 3'-UMP + H+  (cytosol)
   Genes: vig:BKP57_13970

58. 3'-nucleotidase (3'-UMP), EC 3.1.3.6
   H2O + 3'-UMP → Phosphate + Uridine  (cytosol)
   Genes: vig:BKP57_13970

59. 2',3'-Cyclic CMP 3'-nucleotidohydrolase, EC 3.1.4.16
   2',3'-Cyclic CMP + H2O ⇌ 3'-CMP + H+  (cytosol)
   Genes: vig:BKP57_13970

60. 3'-nucleotidase (3'-cMP), EC 3.1.3.6
   H2O + 3'-CMP → Phosphate + Cytidine  (cytosol)
   Genes: vig:BKP57_13970

61. Udpglucose Pyrophosphohydrolase, EC 3.6.1.45, 3.6.1.8, 3.6.1.9
   H2O + UDP-glucose → 2 H+ + Glucose-1-phosphate + UMP  (cytosol)
   Genes: aco:Amico_0750

62. Cytidine-5'-Monophosphate Phosphoribohydrolase, EC 3.2.2.10
   H2O + CMP ⇌ Cytosine + alpha-D-Ribose 5-phosphate  (cytosol)
   Genes: kpd:CW740_05120

63. Cytosine aminohydrolase, EC 3.5.4.1
   H2O + H+ + Cytosine → NH3 + Uracil  (cytosol)
   Genes: loki:Lokiarch_40350

64. 5-Methylcytosine aminohydrolase, EC 3.5.4.1
   5-Methylcytosine + H2O + H+ ⇌ Thymine + NH3  (cytosol)
   Genes: loki:Lokiarch_40350

65. ODCase, EC 4.1.1.23
   H+ + Orotidylic acid → CO2 + UMP  (cytosol)
   Genes: pfac:PFJ30894_01893

Genes: pfac:PFJ30894_01899, ntr:B0W44_04475, pfac:PFJ30894_01699, pfac:PFJ30894_02232, metl:U737_23360, bpf:BpOF4_05935, mfun:GXM21_02735, bih:BIP78_1623, vig:BKP57_13970, lbw:C3V36_06270, pfac:PFJ30894_02104, afn:Acfer_0427, ain:Acin_0515, olo:ADJ70_08330, spoa:EQM13_03920, pfac:PFJ30894_02102, pfac:PFJ30894_01896, haxi:HAALTHF_04080n, pfac:PFJ30894_01897, ctc:CTC_01706, pfac:PFJ30894_01898, pfac:PFJ30894_00004, sri:SELR_03890, mkn:MKAN_27165, pfac:PFJ30894_00389, blau:DQQ01_02720, pfac:PFJ30894_00813, pfac:PFJ30894_00385, pfac:PFJ30894_01639, afn:Acfer_1380, pfac:PFJ30894_01715, pfac:PFJ30894_01892, acou:A5CBH24_14940, bdo:EL88_08920, pfac:PFJ30894_01838, pfac:PFJ30894_01894, mhaz:BHR79_06370, pfac:PFJ30894_01846, rbn:RBXJA2T_00395, aco:Amico_0750, kpd:CW740_05120, loki:Lokiarch_40350, pfac:PFJ30894_01033, pfac:PFJ30894_01893

Subsystem: Pyrimidine metabolism